Path2Models BMID000000140877: beta-Alanine metabolism
Organism: Legionella pneumophila subsp. pneumophila (strain Philadelphia 1 / ATCC 33152 / DSM 7513)
10 reactions and 7 genes.
The model assigns no subsystems; reactions are grouped by the KEGG pathway of their KEGG reaction, so a group may be only a fragment of its pathway. Arrows are two-way because the pipeline did not curate directions.

- H2O + 4-ammoniobutanal + NAD(+) <=> 2 H(+) + NADH(2-) + 4-aminobutanoate in the intracellular. 4-aminobutanal:NAD+ 1-oxidoreductase (EC 1.2.1.-, 1.2.1.19, 1.2.1.3), encoded by lpg1351.
- CoA + 3-oxopropanoate + NAD(+) <=> NADH(2-) + CO(2) + acetyl-CoA(4-) in the intracellular. 3-Oxopropanoate:NAD+ oxidoreductase (decarboxylating, CoA-acetylating) (EC 1.2.1.-, 1.2.1.18, 1.2.1.27), encoded by lpg0129.
- CO(2) + acetyl-CoA(4-) + NADPH <=> CoA + 3-oxopropanoate + NADP(+) in the intracellular. 3-Oxopropanoate:NADP+ oxidoreductase (decarboxylating, CoA-acetylating) (EC 1.2.1.-, 1.2.1.18), encoded by lpg0129.
- 3-oxopropanoate + L-glutamate <=> beta-alanine zwitterion + 2-oxoglutarate in the intracellular. beta-alanine:2-oxoglutarate aminotransferase (EC 2.6.1.19, 2.6.1.55), encoded by lpg0239.
- H(+) + diphosphate(3-) + AMP + (R)-pantothenate <=> beta-alanine zwitterion + ATP + (R)-pantoate in the intracellular. (R)-Pantoate:beta-alanine ligase (AMP-forming) (EC 6.3.2.1), encoded by lpg2662.
- H(+) + L-aspartate(1-) <=> CO(2) + beta-alanine zwitterion in the intracellular. L-aspartate 1-carboxy-lyase (beta-alanine-forming) (EC 4.1.1.11, 4.1.1.15), encoded by lpg2929.
- H2O + 3-ammoniopropanal + NAD(+) <=> 2 H(+) + NADH(2-) + beta-alanine zwitterion in the intracellular. 3-aminopropanal:NAD+ oxidoreductase (EC 1.2.1.-, 1.2.1.19, 1.2.1.3, 1.2.1.5, 1.2.1.8), encoded by lpg1351.
- 3-oxopropanoate + L-alanine zwitterion <=> beta-alanine zwitterion + pyruvate in the intracellular. L-Alanine:3-oxopropanoate aminotransferase (EC 2.6.1.18), encoded by lpg0239.
- H2O + acryloyl-CoA(4-) <=> 3-hydroxypropanoyl-CoA(4-) in the intracellular. 3-Hydroxypropionyl-CoA hydro-lyase (EC 4.2.1.116, 4.2.1.17), encoded by lpg1596.
- H2O + propane-1,3-diamine + dioxygen <=> NH4(+) + hydrogen peroxide + 3-ammoniopropanal in the intracellular. primary-amine oxidase (EC 1.4.3.21, 1.4.3.22, 1.4.3.6), encoded by lpg2910.